312175.13 (emmamglass/PATHGENN): Fatty acid elongation
Organism: Leptospira interrogans serovar Bataviae
25 reactions and 15 genes.
The model file names no subsystems; reactions are grouped by the subsystem or pathway that their identifiers have in BiGG, VMH, KEGG or MetaCyc, so a group may be only a fragment of its pathway.
Gene identifiers with a prefix, such as lil:LA_4114, appear to be sequence matches in KEGG and can belong to other species.

- 3-Oxododecanoyl-CoA + CoA ⇌ Acetyl-CoA + Decanoyl-CoA in the cytosol. 3-ketoacyl-CoA thiolase (EC 2.3.1.16), encoded by lil:LA_4114 or lis:LIL_11435.
- Butyryl-CoA + Acetyl-CoA ⇌ 3-Oxohexanoyl-CoA + CoA in the cytosol. Acetyl-Coa C-Acyltransferase, Putative / 3-Ketoacyl-Coa Thiolase, Putative (EC 2.3.1.16, 2.3.1.9), encoded by lil:LA_0828 or lil:LA_4139 or lil:LA_4114 or lil:LA_0457 or lis:LIL_11435 or lil:LA_3135.
- NADH + H+ + 3-Oxohexanoyl-CoA ⇌ NAD + (S)-Hydroxyhexanoyl-CoA in the cytosol. 3-Hydroxyacyl-Coa Dehydrogenase (C6:0) (EC 1.1.1.211, 1.1.1.35), encoded by vcp:H9L18_12175.
- (S)-Hydroxyhexanoyl-CoA ⇌ H2O + (2E)-Hexenoyl-CoA in the cytosol. Enoyl-Coa Hydratase (C6:0) (EC 4.2.1.-, 4.2.1.17, 4.2.1.74), encoded by lil:LA_1032 or lie:LIF_A2699 or lis:LIL_10573.
- NADPH + H+ + (2E)-Hexenoyl-CoA ⇌ NADP + Hexanoyl-CoA in the cytosol. Trans-Hex-2-Enoyl-Coa Reductase (EC 1.3.1.38, 1.3.1.8), encoded by amu:Amuc_1190.
- Acetyl-CoA + Hexanoyl-CoA ⇌ 3-Oxooctanoyl-CoA + CoA in the cytosol. Acetyl-Coa C-Acyltransferase, Putative / 3-Ketoacyl-Coa Thiolase, Putative (EC 2.3.1.16), encoded by lil:LA_4114 or lis:LIL_11435.
- NADH + H+ + 3-Oxooctanoyl-CoA ⇌ NAD + (S)-Hydroxyoctanoyl-CoA in the cytosol. 3-Hydroxyacyl-Coa Dehydrogenase (C8:0) (EC 1.1.1.211, 1.1.1.35), encoded by vcp:H9L18_12175.
- (S)-Hydroxyoctanoyl-CoA ⇌ H2O + (2E)-Octenoyl-CoA in the cytosol. Enoyl-Coa Hydratase (C8:0) (EC 4.2.1.17, 4.2.1.74), encoded by lil:LA_1032 or lie:LIF_A2699 or lis:LIL_10573.
- NADPH + H+ + (2E)-Octenoyl-CoA ⇌ NADP + Octanoyl-CoA in the cytosol. Trans-Oct-2-Enoyl-Coa Reductase (EC 1.3.1.38, 1.3.1.8), encoded by amu:Amuc_1190.
- 3-Oxodecanoyl-CoA + CoA ⇌ Acetyl-CoA + Octanoyl-CoA in the cytosol. 3-ketoacyl-CoA thiolase (EC 2.3.1.16), encoded by lil:LA_4114 or lis:LIL_11435.
- 3-Oxopalmitoyl-CoA + CoA ⇌ Acetyl-CoA + Myristoyl-CoA in the cytosol. 3-ketoacyl-CoA thiolase (EC 2.3.1.155, 2.3.1.16), encoded by lil:LA_4114 or lis:LIL_11435.
- 3-Oxotetradecanoyl-CoA + CoA ⇌ Acetyl-CoA + Lauroyl-CoA in the cytosol. 3-ketoacyl-CoA thiolase (EC 2.3.1.16), encoded by lil:LA_4114 or lis:LIL_11435.
- NADP + Lauroyl-CoA ⇌ NADPH + H+ + (2E)-Dodecenoyl-CoA in the cytosol. NADPH-dependent trans-2-enoyl-CoA reductase (EC 1.3.1.38, 1.3.1.8), encoded by amu:Amuc_1190.
- (S)-3-Hydroxydodecanoyl-CoA ⇌ H2O + (2E)-Dodecenoyl-CoA in the cytosol. Enoyl-Coa Hydratase (C12:0) (EC 4.2.1.17, 4.2.1.74), encoded by lil:LA_1032 or lie:LIF_A2699 or lis:LIL_10573.
- NADPH + H+ + (2E)-Tetradecenoyl-CoA ⇌ NADP + Myristoyl-CoA in the cytosol. Trans-Tetradec-2-Enoyl-Coa Reductase (EC 1.3.1.38, 1.3.1.8), encoded by amu:Amuc_1190.
- NADPH + H+ + (2E)-Decenoyl-CoA ⇌ NADP + Decanoyl-CoA in the cytosol. Trans-Dec-2-Enoyl-Coa Reductase (EC 1.3.1.38, 1.3.1.8), encoded by amu:Amuc_1190.
- NADH + H+ + 3-Oxopalmitoyl-CoA ⇌ NAD + (S)-3-Hydroxyhexadecanoyl-CoA in the cytosol. 3-Hydroxyacyl-Coa Dehydrogenase (C16:0) (EC 1.1.1.211, 1.1.1.35), encoded by vcp:H9L18_12175.
- (S)-3-Hydroxyhexadecanoyl-CoA ⇌ H2O + (2E)-Hexadecenoyl-CoA in the cytosol. Enoyl-Coa Hydratase (C16:0) (EC 4.2.1.17, 4.2.1.74), encoded by lil:LA_1032 or lie:LIF_A2699 or lis:LIL_10573.
- NADPH + H+ + (2E)-Hexadecenoyl-CoA ⇌ NADP + Palmitoyl-CoA in the cytosol. Hexadecanoyl-Coa:Nadp+ Trans-2-Oxidoreductase; (EC 1.3.1.38, 1.3.1.8), encoded by amu:Amuc_1190.
- H2O + Palmitoyl-CoA → CoA + H+ + Palmitate in the cytosol. Palmitoyl-Coa Deacylase (EC 3.1.2.2, 3.1.2.22), encoded by nfl:COO91_01788 or hhy:Halhy_3688 or tpx:Turpa_1461 or thec:FFX45_12040.
- NADH + H+ + 3-Oxodecanoyl-CoA ⇌ NAD + (S)-Hydroxydecanoyl-CoA in the cytosol. 3-Hydroxyacyl-Coa Dehydrogenase (C10:0) (EC 1.1.1.211, 1.1.1.35), encoded by vcp:H9L18_12175.
- (S)-Hydroxydecanoyl-CoA ⇌ H2O + (2E)-Decenoyl-CoA in the cytosol. Enoyl-Coa Hydratase (C10:0) (EC 4.2.1.17, 4.2.1.74), encoded by lil:LA_1032 or lie:LIF_A2699 or lis:LIL_10573.
- NADH + H+ + 3-Oxododecanoyl-CoA ⇌ NAD + (S)-3-Hydroxydodecanoyl-CoA in the cytosol. 3-Hydroxyacyl-Coa Dehydrogenase (C12:0) (EC 1.1.1.211, 1.1.1.35), encoded by vcp:H9L18_12175.
- NADH + H+ + 3-Oxotetradecanoyl-CoA ⇌ NAD + (S)-3-Hydroxytetradecanoyl-CoA in the cytosol. 3-Hydroxyacyl-Coa Dehydrogenase (C14:0) (EC 1.1.1.211, 1.1.1.35), encoded by vcp:H9L18_12175.
- (S)-3-Hydroxytetradecanoyl-CoA ⇌ H2O + (2E)-Tetradecenoyl-CoA in the cytosol. Enoyl-Coa Hydratase (C14:0) (EC 4.2.1.17, 4.2.1.74), encoded by lil:LA_1032 or lie:LIF_A2699 or lis:LIL_10573.

Genes: lil:LA_0828, lil:LA_4139, lil:LA_4114, lil:LA_0457, lis:LIL_11435, lil:LA_3135, lil:LA_1032, lie:LIF_A2699, lis:LIL_10573, amu:Amuc_1190, nfl:COO91_01788, hhy:Halhy_3688, tpx:Turpa_1461, thec:FFX45_12040, vcp:H9L18_12175